Glycine, serine and threonine metabolism in an organism or community that the file does not name
Subsystem of Skeletal Muscle ['T1(81461)'] (ACabbia/tissueModels-distance), a genome-scale metabolic model of an organism or community that the file does not name. It holds 4 reactions and 6 genes.
The model file names no subsystems; reactions are grouped by the subsystem or pathway that their identifiers have in BiGG, VMH, KEGG or MetaCyc, so a group may be only a fragment of its pathway.

reaction | equation | compartment | EC | gene rule | PMID
GHMT2rm: glycine hydroxymethyltransferase, reversible, mitochondrial | L-serine + (6S)-5,6,7,8-tetrahydrofolate(2-) <-> glycine + H2O + (6R)-5,10-methylenetetrahydrofolate(2-) | mitochondrion | 2.1.2.1 | HGNC:10850 or HGNC:10852 | -
ALASm: 5-aminolevulinate synthase | glycine + H+ + succinyl-CoA(5-) -> 5-aminolevulinic acid + CO2 + coenzyme A(4-) | mitochondrion | 2.3.1.37 | HGNC:396 or HGNC:397 or HGNC:4188 | -
GLYOp: glycine oxidase, perixosomal | glycine + H2O + dioxygen -> glyoxylate + hydrogen peroxide + ammonium | peroxisome | 1.4.3.19, 1.4.3.3 | - | -
SPTix: serine-pyruvate aminotransferase (irreversible), peroxisomal | pyruvate + L-serine -> L-alanine + 3-hydroxypyruvate | peroxisome | 2.6.1.51 | HGNC:341 | -